Phenylalanine, tyrosine and tryptophan biosynthesis - Brucella melitensis bv. 3 Ether
KEGG pathway bmee00400
Organism: Brucella melitensis bv. 3 Ether (Prokaryotes > Bacteria > Alphaproteobacteria > Brucella)
Genes are placed on KEGG's reference pathway by orthology. The organism may not use every step.
Class: Metabolism > Amino acid metabolism

## Shikimate pathway, phosphoenolpyruvate + erythrose-4P => chorismate (module M00022, complete in this genome)
Step 1: Phosphoenolpyruvate + D-Erythrose 4-phosphate => 2-Dehydro-3-deoxy-D-arabino-heptonate 7-phosphate. Phosphoenolpyruvate + D-Erythrose 4-phosphate + H2O <=> 2-Dehydro-3-deoxy-D-arabino-heptonate 7-phosphate + Orthophosphate (R01826, EC 2.5.1.54). Catalysed by 3-deoxy-7-phosphoheptulonate synthase: DK62_411.
Step 2: 2-Dehydro-3-deoxy-D-arabino-heptonate 7-phosphate => 3-Dehydroquinate. 2-Dehydro-3-deoxy-D-arabino-heptonate 7-phosphate <=> 3-Dehydroquinate + Orthophosphate (R03083, EC 4.2.3.4). Catalysed by 3-dehydroquinate synthase: aroB (DK62_1558).
Step 3: 3-Dehydroquinate <=> 3-Dehydroshikimate. 3-Dehydroquinate <=> 3-Dehydroshikimate + H2O (R03084, EC 4.2.1.10). Catalysed by 3-dehydroquinate dehydratase II: aroQ (DK62_506).
Step 4: 3-Dehydroshikimate <=> Shikimate. Shikimate + NADP+ <=> 3-Dehydroshikimate + NADPH + H+ (R02413, EC 1.1.1.25). Catalysed by shikimate dehydrogenase: aroE (DK62_1512).
Step 5: Shikimate => Shikimate 3-phosphate. ATP + Shikimate <=> ADP + Shikimate 3-phosphate (R02412, EC 2.7.1.71). Catalysed by shikimate kinase: DK62_1557.
Step 6: Shikimate 3-phosphate <=> 5-O-(1-Carboxyvinyl)-3-phosphoshikimate. Phosphoenolpyruvate + Shikimate 3-phosphate <=> Orthophosphate + 5-O-(1-Carboxyvinyl)-3-phosphoshikimate (R03460, EC 2.5.1.19). Catalysed by 3-phosphoshikimate 1-carboxyvinyltransferase: aroA (DK62_1377).
Step 7: 5-O-(1-Carboxyvinyl)-3-phosphoshikimate => Chorismate. 5-O-(1-Carboxyvinyl)-3-phosphoshikimate <=> Chorismate + Orthophosphate (R01714, EC 4.2.3.5). Catalysed by chorismate synthase: aroC (DK62_970).

## Tryptophan biosynthesis, chorismate => tryptophan (module M00023, complete in this genome)
Step 1: Chorismate => Anthranilate. Chorismate + Ammonia <=> Anthranilate + Pyruvate + H2O (R00985, EC 4.1.3.27). Catalysed by anthranilate synthase: DK62_1970. Alternatively: Chorismate + L-Glutamine <=> Anthranilate + Pyruvate + L-Glutamate (R00986, EC 4.1.3.27). Catalysed by anthranilate synthase: DK62_1970.
Step 2: Anthranilate <=> N-(5-Phospho-D-ribosyl)anthranilate. N-(5-Phospho-D-ribosyl)anthranilate + Diphosphate <=> Anthranilate + 5-Phospho-alpha-D-ribose 1-diphosphate (R01073, EC 2.4.2.18). Catalysed by anthranilate phosphoribosyltransferase: trpD (DK62_284).
Step 3: N-(5-Phospho-D-ribosyl)anthranilate <=> 1-(2-Carboxyphenylamino)-1-deoxy-D-ribulose 5-phosphate (R03509, EC 5.3.1.24). Catalysed by phosphoribosylanthranilate isomerase: DK62_1473.
Step 4: 1-(2-Carboxyphenylamino)-1-deoxy-D-ribulose 5-phosphate <=> Indoleglycerol phosphate. 1-(2-Carboxyphenylamino)-1-deoxy-D-ribulose 5-phosphate <=> Indoleglycerol phosphate + CO2 + H2O (R03508, EC 4.1.1.48). Catalysed by indole-3-glycerol phosphate synthase: DK62_283.
Step 5: Indoleglycerol phosphate <=> L-Tryptophan. L-Serine + Indoleglycerol phosphate <=> L-Tryptophan + D-Glyceraldehyde 3-phosphate + H2O (R02722, EC 4.2.1.20). Catalysed by tryptophan synthase alpha chain: trpA (DK62_1476); tryptophan synthase beta chain: trpB (DK62_1474).

## Phenylalanine biosynthesis, chorismate => phenylpyruvate => phenylalanine (module M00024, partly present)
Step 1: Chorismate <=> Prephenate (R01715, EC 5.4.99.5). Catalysed by chorismate mutase: DK62_1742.
Step 2: Prephenate => Phenylpyruvate. Prephenate <=> Phenylpyruvate + H2O + CO2 (R01373, EC 4.2.1.51). Catalysed by prephenate dehydratase: DK62_1365.
Step 3: Phenylpyruvate <=> L-Phenylalanine. L-Phenylalanine + 2-Oxoglutarate <=> Phenylpyruvate + L-Glutamate (R00694, EC 2.6.1.1, 2.6.1.9). Catalysed by aspartate aminotransferase: DK62_2039; histidinol-phosphate aminotransferase: hisC (DK62_1594), DK62_765.

## Further reactions
- Prephenate <=> 3-(4-Hydroxyphenyl)pyruvate. Prephenate + NAD+ <=> 3-(4-Hydroxyphenyl)pyruvate + CO2 + NADH + H+ (R01728, EC 1.3.1.12). Catalysed by cyclohexadieny/prephenate dehydrogenase: DK62_1592.
- 3-(4-Hydroxyphenyl)pyruvate <=> L-Tyrosine. L-Tyrosine + 2-Oxoglutarate <=> 3-(4-Hydroxyphenyl)pyruvate + L-Glutamate (R00734, EC 2.6.1.1, 2.6.1.9). Catalysed by aspartate aminotransferase: DK62_2039; histidinol-phosphate aminotransferase: hisC, DK62_765.
- L-Arogenate => L-Tyrosine. L-Arogenate + NAD+ <=> L-Tyrosine + CO2 + NADH + H+ (R00732, EC 1.3.1.43). Catalysed by cyclohexadieny/prephenate dehydrogenase: DK62_1592.
- L-Arogenate => L-Phenylalanine. L-Arogenate <=> L-Phenylalanine + H2O + CO2 (R00691, EC 4.2.1.51). Catalysed by prephenate dehydratase: DK62_1365.
- Indoleglycerol phosphate <=> Indole. Indoleglycerol phosphate <=> Indole + D-Glyceraldehyde 3-phosphate (R02340, EC 4.2.1.20). Catalysed by tryptophan synthase alpha chain: trpA; tryptophan synthase beta chain: trpB.
- Indole => L-Tryptophan. L-Serine + Indole <=> L-Tryptophan + H2O (R00674, EC 4.2.1.20). Catalysed by tryptophan synthase alpha chain: trpA; tryptophan synthase beta chain: trpB.

## Modules complete in this genome
- Shikimate pathway, phosphoenolpyruvate + erythrose-4P => chorismate (M00022)
- Tryptophan biosynthesis, chorismate => tryptophan (M00023)
